Bacteroides_40 (cgj-tang/MAMBO_MCMC_run): Fatty acid biosynthesis
Organism: an organism or community that the file does not name
33 reactions and 21 genes.
The model file names no subsystems; reactions are grouped by the subsystem or pathway that their identifiers have in BiGG, VMH, KEGG or MetaCyc, so a group may be only a fragment of its pathway.

1. (3R)-3-Hydroxybutanoyl-[acyl-carrier-protein] hydro-lyase (rxn05330_c0), EC 2.3.1.85, 2.3.1.86, 4.2.1.58
   D-3-Hydroxyhexanoyl-[acp] <-> H2O + (2E)-Hexenoyl-[acp]  (cytosol_0)
   Genes: kb|g.1650.peg.1977

2. Hexanoyl-[acyl-carrier protein]:malonyl-CoA (rxn05326_c0), EC 1.3.1.9, 2.3.1.86
   NADH + H+ + (2E)-Hexenoyl-[acp] -> NAD + Hexanoyl-ACP  (cytosol_0)
   Genes: kb|g.1650.peg.454

3. hexanoyl-[acyl-carrier protein]:malonyl-[acyl-carrier-protein] (rxn05350_c0), EC 2.3.1.179, 2.3.1.180, 2.3.1.41
   H+ + Hexanoyl-ACP + Malonyl-acyl-carrierprotein- -> CO2 + 3-oxooctanoyl-acp + ACP  (cytosol_0)
   Genes: ((kb|g.1650.peg.3145) or (kb|g.1650.peg.1633) or (kb|g.1650.peg.2972) or (kb|g.1650.peg.198)) and (kb|g.1650.peg.1362)

4. (3R)-3-Hydroxyoctanoyl-[acyl-carrier-protein]:NADP+ oxidoreductase (rxn05341_c0), EC 1.1.1.100, 2.3.1.85, 2.3.1.86
   NADP + (R)-3-Hydroxyoctanoyl-[acyl-carrier protein] <-> NADPH + H+ + 3-oxooctanoyl-acp  (cytosol_0)
   Genes: (kb|g.1650.peg.3406) or (kb|g.1650.peg.37) or (kb|g.1650.peg.2914) or (kb|g.1650.peg.1354)

5. hexadecanoyl-ACP:[acyl-carrier-protein] transferase (rxn05458_c0)
   CoA + hexadecanoyl-acp <-> Palmitoyl-CoA + ACP  (cytosol_0)
   Genes: kb|g.1650.peg.4294

6. malonyl-ACP:[acyl-carrier-protein] transferase (rxn05465_c0), EC 2.3.1.39, 2.3.1.85, 2.3.1.86
   Malonyl-CoA + ACP <-> CoA + Malonyl-acyl-carrierprotein-  (cytosol_0)
   Genes: kb|g.1650.peg.4294

7. butyryl-[acyl-carrier protein]:malonyl-[acyl-carrier-protein] (rxn05346_c0), EC 2.3.1.179, 2.3.1.180, 2.3.1.41
   H+ + Butyryl-ACP + Malonyl-acyl-carrierprotein- -> CO2 + 3-Oxohexanoyl-[acp] + ACP  (cytosol_0)
   Genes: ((kb|g.1650.peg.3145) or (kb|g.1650.peg.1633) or (kb|g.1650.peg.2972) or (kb|g.1650.peg.198)) and (kb|g.1650.peg.1362)

8. (3R)-3-Hydroxyhexanoyl-[acyl-carrier-protein]:NADP+ oxidoreductase (rxn05337_c0), EC 1.1.1.100, 2.3.1.85, 2.3.1.86
   NADP + D-3-Hydroxyhexanoyl-[acp] <-> NADPH + H+ + 3-Oxohexanoyl-[acp]  (cytosol_0)
   Genes: (kb|g.1650.peg.3406) or (kb|g.1650.peg.37) or (kb|g.1650.peg.2914) or (kb|g.1650.peg.1354)

9. acetyl-CoA:[acyl-carrier-protein] S-acetyltransferase (rxn05349_c0), EC 2.3.1.179, 2.3.1.180, 2.3.1.38
   Acetyl-CoA + ACP <-> CoA + Acetyl-ACP  (cytosol_0)
   Genes: ((kb|g.1650.peg.3145) or (kb|g.1650.peg.1633) or (kb|g.1650.peg.2972) or (kb|g.1650.peg.198)) and (kb|g.1650.peg.1362)

10. Acyl-[acyl-carrier-protein]:malonyl-[acyl-carrier-protein] (rxn05347_c0), EC 2.3.1.179, 2.3.1.180, 2.3.1.41
   H+ + Malonyl-acyl-carrierprotein- + Acetyl-ACP -> CO2 + Acetoacetyl-ACP + ACP  (cytosol_0)
   Genes: ((kb|g.1650.peg.3145) or (kb|g.1650.peg.1633) or (kb|g.1650.peg.2972) or (kb|g.1650.peg.198)) and (kb|g.1650.peg.1362)

11. (3R)-3-Hydroxybutanoyl-[acyl-carrier protein]:NADP+ oxidoreductase (rxn05339_c0), EC 1.1.1.100, 2.3.1.85, 2.3.1.86
   NADP + (R)-3-Hydroxybutanoyl-[acyl-carrier protein] <-> NADPH + H+ + Acetoacetyl-ACP  (cytosol_0)
   Genes: (kb|g.1650.peg.3406) or (kb|g.1650.peg.37) or (kb|g.1650.peg.2914) or (kb|g.1650.peg.1354)

12. dodecanoyl-[acyl-carrier-protein]:malonyl-[acyl-carrier-protein] (rxn05345_c0), EC 2.3.1.179, 2.3.1.180, 2.3.1.41
   H+ + Dodecanoyl-ACP + Malonyl-acyl-carrierprotein- -> CO2 + 3-oxotetradecanoyl-acp + ACP  (cytosol_0)
   Genes: ((kb|g.1650.peg.3145) or (kb|g.1650.peg.1633) or (kb|g.1650.peg.2972) or (kb|g.1650.peg.198)) and (kb|g.1650.peg.1362)

13. (3R)-3-Hydroxytetradecanoyl-[acyl-carrier-protein]:NADP+ (rxn05342_c0), EC 1.1.1.100, 2.3.1.85, 2.3.1.86
   NADP + HMA <-> NADPH + H+ + 3-oxotetradecanoyl-acp  (cytosol_0)
   Genes: (kb|g.1650.peg.3406) or (kb|g.1650.peg.37) or (kb|g.1650.peg.2914) or (kb|g.1650.peg.1354)

14. Decanoyl-[acyl-carrier protein]:malonyl-[acyl-carrier-protein] (rxn05348_c0), EC 2.3.1.179, 2.3.1.180, 2.3.1.41
   H+ + Decanoyl-ACP + Malonyl-acyl-carrierprotein- -> CO2 + 3-oxododecanoyl-acp + ACP  (cytosol_0)
   Genes: ((kb|g.1650.peg.3145) or (kb|g.1650.peg.1633) or (kb|g.1650.peg.2972) or (kb|g.1650.peg.198)) and (kb|g.1650.peg.1362)

15. (3R)-3-Hydroxydodecanoyl-[acyl-carrier-protein]:NADP+ oxidoreductase (rxn05340_c0), EC 1.1.1.100, 2.3.1.85, 2.3.1.86
   NADP + D-3-Hydroxydodecanoyl-[acp] <-> NADPH + H+ + 3-oxododecanoyl-acp  (cytosol_0)
   Genes: (kb|g.1650.peg.3406) or (kb|g.1650.peg.37) or (kb|g.1650.peg.2914) or (kb|g.1650.peg.1354)

16. Tetradecanoyl-[acyl-carrier protein]:malonyl-[acyl-carrier-protein] (rxn05344_c0), EC 2.3.1.179, 2.3.1.180, 2.3.1.41
   H+ + Myristoyl-ACP + Malonyl-acyl-carrierprotein- -> CO2 + 3-oxohexadecanoyl-acp + ACP  (cytosol_0)
   Genes: ((kb|g.1650.peg.3145) or (kb|g.1650.peg.1633) or (kb|g.1650.peg.2972) or (kb|g.1650.peg.198)) and (kb|g.1650.peg.1362)

17. (3R)-3-Hydroxypalmitoyl-[acyl-carrier-protein]:NADP+ oxidoreductase (rxn05336_c0), EC 1.1.1.100, 2.3.1.85, 2.3.1.86
   NADP + R-3-hydroxypalmitoyl-acyl-carrierprotein- <-> NADPH + H+ + 3-oxohexadecanoyl-acp  (cytosol_0)
   Genes: (kb|g.1650.peg.3406) or (kb|g.1650.peg.37) or (kb|g.1650.peg.2914) or (kb|g.1650.peg.1354)

18. Octanoyl-[acyl-carrier protein]:malonyl-[acyl-carrier-protein] (rxn05343_c0), EC 2.3.1.179, 2.3.1.180, 2.3.1.41
   H+ + Octanoyl-ACP + Malonyl-acyl-carrierprotein- -> CO2 + 3-oxodecanoyl-acp + ACP  (cytosol_0)
   Genes: ((kb|g.1650.peg.3145) or (kb|g.1650.peg.1633) or (kb|g.1650.peg.2972) or (kb|g.1650.peg.198)) and (kb|g.1650.peg.1362)

19. (3R)-3-Hydroxydecanoyl-[acyl-carrier-protein]:NADP+ oxidoreductase (rxn05338_c0), EC 1.1.1.100, 2.3.1.85, 2.3.1.86
   NADP + (R)-3-Hydroxydecanoyl-[acyl-carrier protein] <-> NADPH + H+ + 3-oxodecanoyl-acp  (cytosol_0)
   Genes: (kb|g.1650.peg.3406) or (kb|g.1650.peg.37) or (kb|g.1650.peg.2914) or (kb|g.1650.peg.1354)

20. (3R)-3-Hydroxypalmitoyl-[acyl-carrier-protein] hydro-lyase (rxn05335_c0), EC 2.3.1.85, 2.3.1.86, 4.2.1.59
   HMA <-> H2O + (2E)-Tetradecenoyl-[acp]  (cytosol_0)
   Genes: kb|g.1650.peg.1977

21. Tetradecanoyl-[acyl-carrier protein]:malonyl-CoA (rxn05323_c0), EC 1.3.1.9, 2.3.1.86
   NADH + H+ + (2E)-Tetradecenoyl-[acp] -> NAD + Myristoyl-ACP  (cytosol_0)
   Genes: kb|g.1650.peg.454

22. (3R)-3-Hydroxybutanoyl-[acyl-carrier-protein] hydro-lyase (rxn05334_c0), EC 2.3.1.85, 2.3.1.86, 4.2.1.58
   (R)-3-Hydroxyoctanoyl-[acyl-carrier protein] <-> H2O + (2E)-Octenoyl-[acp]  (cytosol_0)
   Genes: kb|g.1650.peg.1977

23. Octanoyl-[acyl-carrier protein]:malonyl-CoA (rxn05325_c0), EC 1.3.1.9, 2.3.1.86
   NADH + H+ + (2E)-Octenoyl-[acp] -> NAD + Octanoyl-ACP  (cytosol_0)
   Genes: kb|g.1650.peg.454

24. (3R)-3-Hydroxybutanoyl-[acyl-carrier-protein] hydro-lyase (rxn05329_c0), EC 4.2.1.58
   (R)-3-Hydroxybutanoyl-[acyl-carrier protein] <-> H2O + But-2-enoyl-[acyl-carrier protein]  (cytosol_0)
   Genes: kb|g.1650.peg.1977

25. Butyryl-[acyl-carrier protein]:malonyl-CoA (rxn05322_c0), EC 1.3.1.9, 2.3.1.86
   NADH + H+ + But-2-enoyl-[acyl-carrier protein] -> NAD + Butyryl-ACP  (cytosol_0)
   Genes: kb|g.1650.peg.454

26. (3R)-3-Hydroxybutanoyl-[acyl-carrier-protein] hydro-lyase (rxn05333_c0), EC 2.3.1.85, 2.3.1.86, 4.2.1.58
   (R)-3-Hydroxydecanoyl-[acyl-carrier protein] <-> H2O + (2E)-Decenoyl-[acp]  (cytosol_0)
   Genes: kb|g.1650.peg.1977

27. Decanoyl-[acyl-carrier protein]:malonyl-CoA (rxn05327_c0), EC 1.3.1.9, 2.3.1.86
   NADH + H+ + (2E)-Decenoyl-[acp] -> NAD + Decanoyl-ACP  (cytosol_0)
   Genes: kb|g.1650.peg.454

28. Acetyl-CoA:carbon-dioxide ligase (ADP-forming) (rxn00533_c0), EC 6.4.1.2
   ATP + Acetyl-CoA + H2CO3 <-> ADP + Phosphate + H+ + Malonyl-CoA  (cytosol_0)
   Genes: (kb|g.1650.peg.635) or (kb|g.1650.peg.397) or (kb|g.1650.peg.2995)

29. Palmitate:CoA ligase (AMP-forming) (rxn00947_c0), EC 6.2.1.3
   ATP + CoA + H+ + Palmitate -> PPi + AMP + Palmitoyl-CoA  (cytosol_0)
   Genes: (kb|g.1650.peg.4425) or (kb|g.1650.peg.4334) or (kb|g.1650.peg.517) or (kb|g.1650.peg.3138) or (kb|g.1650.peg.3925) or (kb|g.1650.peg.1109)

30. (3R)-3-Hydroxypalmitoyl-[acyl-carrier-protein] hydro-lyase (rxn05332_c0), EC 2.3.1.85, 2.3.1.86, 4.2.1.61
   R-3-hydroxypalmitoyl-acyl-carrierprotein- <-> H2O + (2E)-Hexadecenoyl-[acp]  (cytosol_0)
   Genes: kb|g.1650.peg.1977

31. Hexadecanoyl-[acyl-carrier protein]:malonyl-CoA (rxn05328_c0), EC 1.3.1.9, 2.3.1.86
   NADH + H+ + (2E)-Hexadecenoyl-[acp] -> NAD + hexadecanoyl-acp  (cytosol_0)
   Genes: kb|g.1650.peg.454

32. (3R)-3-Hydroxybutanoyl-[acyl-carrier-protein] hydro-lyase (rxn05331_c0), EC 2.3.1.85, 2.3.1.86, 4.2.1.58
   D-3-Hydroxydodecanoyl-[acp] <-> H2O + (2E)-Dodecenoyl-[acp]  (cytosol_0)
   Genes: kb|g.1650.peg.1977

33. Dodecanoyl-[acyl-carrier protein]:malonyl-CoA (rxn05324_c0), EC 1.3.1.9, 2.3.1.86
   NADH + H+ + (2E)-Dodecenoyl-[acp] -> NAD + Dodecanoyl-ACP  (cytosol_0)
   Genes: kb|g.1650.peg.454

Genes: kb|g.1650.peg.1977, kb|g.1650.peg.454, kb|g.1650.peg.3406, kb|g.1650.peg.37, kb|g.1650.peg.2914, kb|g.1650.peg.1354, kb|g.1650.peg.3145, kb|g.1650.peg.1633, kb|g.1650.peg.2972, kb|g.1650.peg.198, kb|g.1650.peg.1362, kb|g.1650.peg.4294, kb|g.1650.peg.635, kb|g.1650.peg.397, kb|g.1650.peg.2995, kb|g.1650.peg.4425, kb|g.1650.peg.4334, kb|g.1650.peg.517, kb|g.1650.peg.3138, kb|g.1650.peg.3925, kb|g.1650.peg.1109